168471.0 (lanl/friendlyNets): Valine, leucine and isoleucine degradation
Organism: Laribacter hongkongensis
19 reactions and 17 genes.
The model file names no subsystems; reactions are grouped by the subsystem or pathway that their identifiers have in BiGG, VMH, KEGG or MetaCyc, so a group may be only a fragment of its pathway.

1. 2-methylpropanoyl-CoA:enzyme N6-(dihydrolipoyl)lysine S-(2-methylpropanoyl)transferase (rxn01925_c0), EC 2.3.1.168
   Dihydrolipoamide + Isobutyryl-CoA <-> CoA + S-(2-Methylpropionyl)-dihydrolipoamide  (cytosol)
   Genes: WP_088861154.1

2. rxn07431 (rxn07431_c0), EC 1.2.4.4
   Lipoamide + 2-Methyl-1-hydroxypropyl-TPP <-> TPP + S-(2-Methylpropionyl)-dihydrolipoamide  (cytosol)
   Genes: WP_088861155.1 and WP_088861156.1

3. rxn07434 (rxn07434_c0), EC 1.2.4.4
   3MOP + TPP + H+ -> 2-Methyl-1-hydroxybutyl-TPP + CO2  (cytosol)
   Genes: WP_088861155.1 and WP_088861156.1

4. rxn07435 (rxn07435_c0), EC 1.2.4.4
   Lipoamide + 2-Methyl-1-hydroxybutyl-TPP <-> S-(2-Methylbutanoyl)-dihydrolipoamide-E + TPP  (cytosol)
   Genes: WP_088861155.1 and WP_088861156.1

5. rxn07433 (rxn07433_c0), EC 1.2.4.4
   3-Methyl-1-hydroxybutyl-TPP + Lipoamide <-> S-(3-Methylbutanoyl)-dihydrolipoamide-E + TPP  (cytosol)
   Genes: WP_088861155.1 and WP_088861156.1

6. rxn07430 (rxn07430_c0), EC 1.2.4.4
   TPP + H+ + 3-Methyl-2-oxobutanoate -> CO2 + 2-Methyl-1-hydroxypropyl-TPP  (cytosol)
   Genes: WP_088861155.1 and WP_088861156.1

7. rxn07432 (rxn07432_c0), EC 1.2.4.4
   TPP + H+ + 4MOP -> CO2 + 3-Methyl-1-hydroxybutyl-TPP  (cytosol)
   Genes: WP_088861155.1 and WP_088861156.1

8. 3-methylbutanoyl-CoA:enzyme N6-(dihydrolipoyl)lysine S-(3-methylbutanoyl)transferase (rxn06586_c0), EC 2.3.1.168
   Dihydrolipoamide + Isovaleryl-CoA <-> CoA + S-(3-Methylbutanoyl)-dihydrolipoamide-E  (cytosol)
   Genes: WP_088861154.1

9. (S)-2-methylbutanoyl-CoA:enzyme N6-(dihydrolipoyl)lysine S-(2-methylbutanoyl)transferase (rxn06335_c0), EC 2.3.1.168
   Dihydrolipoamide + 2-Methylbutyryl-CoA <-> CoA + S-(2-Methylbutanoyl)-dihydrolipoamide-E  (cytosol)
   Genes: WP_088861154.1

10. L-Isoleucine:2-oxoglutarate aminotransferase (rxn01575_c0), EC 2.6.1.42
   L-Isoleucine + 2-Oxoglutarate <-> L-Glutamate + 3MOP  (cytosol)
   Genes: WP_012697615.1

11. L-Valine:2-oxoglutarate aminotransferase (rxn00903_c0), EC 2.6.1.42, 2.6.1.6
   2-Oxoglutarate + L-Valine <-> L-Glutamate + 3-Methyl-2-oxobutanoate  (cytosol)
   Genes: WP_012697615.1

12. L-Leucine:2-oxoglutarate aminotransferase (rxn00806_c0), EC 2.6.1.42, 2.6.1.6, 2.6.1.67
   2-Oxoglutarate + L-Leucine <-> 4MOP + L-Glutamate  (cytosol)
   Genes: WP_012697615.1

13. (S)-3-Hydroxyisobutyryl-CoA hydro-lyase (rxn02949_c0), EC 4.2.1.17
   Methacrylyl-CoA + H2O <-> (S)-3-Hydroxyisobutyryl-CoA  (cytosol)
   Genes: WP_012696274.1 or WP_088860203.1 or WP_088859889.1 or WP_012697327.1

14. (S)-3-Hydroxyisobutyryl-CoA hydrolase (rxn03433_c0), EC 3.1.2.4
   (S)-3-Hydroxyisobutyryl-CoA + H2O -> 3-Hydroxyisobutyrate + CoA + H+  (cytosol)
   Genes: WP_088859890.1

15. (2S,3S)-3-Hydroxy-2-methylbutanoyl-CoA hydro-liase (rxn02934_c0), EC 4.2.1.17
   2-methyl-3-hydroxy-butyryl-CoA <-> H2O + Tiglyl-CoA  (cytosol)
   Genes: WP_012696274.1 or WP_088860203.1 or WP_088859889.1 or WP_012697327.1

16. 3-Methylbutanoyl-CoA:(acceptor) 2,3-oxidoreductase (rxn02866_c0), EC 1.3.8.4, 1.3.99.10, 1.3.99.3
   Dimethylacryloyl-CoA + FADH2 -> Isovaleryl-CoA + FAD + H+  (cytosol)
   Genes: WP_088861015.1

17. L-Alanine:3-oxopropanoate aminotransferase (rxn02925_c0), EC 2.6.1.18
   L-Alanine + 3-Oxo-2-methylpropanoate <-> L-3-Amino-isobutyrate + Pyruvate  (cytosol)
   Genes: WP_088861122.1 or WP_088861121.1

18. 3-Methylcrotonoyl-CoA:carbon-dioxide ligase (ADP-forming) (rxn02889_c0), EC 6.4.1.4
   ATP + H2CO3 + Dimethylacryloyl-CoA -> 3-Methylglutaconyl-CoA + ADP + Phosphate + H+  (cytosol)
   Genes: WP_088861017.1 or WP_088861016.1

19. acetyl-CoA:propanoyl-CoA 2-C-acetyltransferase (rxn00676_c0), EC 2.3.1.16, 2.3.1.9
   Acetyl-CoA + Propionyl-CoA <-> 2-Methylacetoacetyl-CoA + CoA  (cytosol)
   Genes: WP_088859882.1 or WP_012696594.1 or WP_012697082.1